One subsystem of Roseibacterium-elongatum (paromita98/RECONSTRUCTION-OF-GENOME-SCALE-METABOLIC-MODEL), a genome-scale metabolic model of Roseicyclus elongatus: 3 reactions and 3 genes.

reaction | equation | compartment | EC | gene rule | PMID
2-Methyl-3-oxopropanoate:NAD+ oxidoreductase (CoA-propanoylating) | NAD + CoA + 3-Oxo-2-methylpropanoate => CO2 + NADH + Propionyl-CoA | cytosol | 1.2.1.27 | NZ_CP004372_1_2198513_2197098 or NZ_CP004372_1_2980606_2982090 or NZ_CP004372_1_561563_560139 | -
3-Oxopropanoate:NAD+ oxidoreductase (decarboxylating, CoA-acetylating) | H2O + NAD + CoA + 3-Oxo-2-methylpropanoate => H+ + NADH + H2CO3 + Propionyl-CoA | cytosol | 1.2.1.27 | NZ_CP004372_1_2198513_2197098 or NZ_CP004372_1_2980606_2982090 or NZ_CP004372_1_561563_560139 | -
(S)-Methylmalonate semialdehyde:NAD+ oxidoreductase (CoA-propanoylating) | NAD + CoA + (2S)-2-methyl-3-oxopropanoate => CO2 + NADH + Propionyl-CoA | cytosol | 1.2.1.27 | NZ_CP004372_1_2198513_2197098 or NZ_CP004372_1_2980606_2982090 or NZ_CP004372_1_561563_560139 | -

Subsystem: 2,4-dinitrotoluene degradation